AGORA2 Escherichia coli KTE160: Transport, periplasmatic (part 1 of 5)
Organism: Escherichia coli KTE160
1137 reactions.

1. 1,5-Diaminopentane diffusion extracellular to periplasm
   1,5-Diaminopentane [extracellular space] <-> 1,5-Diaminopentane [periplasm]

2. Lysine/Cadaverine antiporter, periplasmatic
   1,5-Diaminopentane [cytosol] + H+ [periplasm] + L-lysine [periplasm] <-> 1,5-Diaminopentane [periplasm] + H+ [cytosol] + L-lysine [cytosol]

3. L-lysine reversible transport via proton symport, periplasmatic
   H+ [periplasm] + L-lysine [periplasm] <-> H+ [cytosol] + L-lysine [cytosol]

4. L-lysine transport out via proton antiport (cytoplasm to extracellular), periplasmatic
   H+ [periplasm] + L-lysine [cytosol] -> H+ [cytosol] + L-lysine [periplasm]

5. L-lysine diffusion extracellular to periplasm
   L-lysine [extracellular space] <-> L-lysine [periplasm]

6. 1,5-Diaminopentane (cadaverine) export, periplasmatic
   1,5-Diaminopentane [cytosol] -> 1,5-Diaminopentane [periplasm]

7. 1-hydroxy S-ibuprofen-glucuronide diffusion extracellular to periplasm
   1-hydroxy S-ibuprofen-glucuronide [extracellular space] <-> 1-hydroxy S-ibuprofen-glucuronide [periplasm]

8. Glucuronate transport in via proton symport (in),1-hydroxy S-ibuprofen-glucuronide, periplasmatic
   1-hydroxy S-ibuprofen-glucuronide [periplasm] + H+ [periplasm] -> 1-hydroxy S-ibuprofen-glucuronide [cytosol] + H+ [cytosol]

9. beta-glucuronidase reaction product export,1-hydroxy S-ibuprofen, periplasmatic
   1-hydroxy S-ibuprofen [cytosol] -> 1-hydroxy S-ibuprofen [periplasm]

10. 1-hydroxy S-ibuprofen diffusion extracellular to periplasm
   1-hydroxy S-ibuprofen [extracellular space] <-> 1-hydroxy S-ibuprofen [periplasm]

11. 1-OH-midazolam-glucuronide diffusion extracellular to periplasm
   1-OH-midazolam-glucuronide [extracellular space] <-> 1-OH-midazolam-glucuronide [periplasm]

12. Glucuronate transport in via proton symport 1-OH-midazolam-glucuronide, periplasmatic
   1-OH-midazolam-glucuronide [periplasm] + H+ [periplasm] -> 1-OH-midazolam-glucuronide [cytosol] + H+ [cytosol]

13. beta-glucuronidase reaction product export 1-OH-midazolam, periplasmatic
   1-OH-midazolam [cytosol] -> 1-OH-midazolam [periplasm]

14. 1-OH-midazolam diffusion extracellular to periplasm
   1-OH-midazolam [extracellular space] <-> 1-OH-midazolam [periplasm]

15. 2-Dehydro-3-deoxy-D-gluconate diffusion extracellular to periplasm
   2-Dehydro-3-deoxy-D-gluconate [extracellular space] <-> 2-Dehydro-3-deoxy-D-gluconate [periplasm]

16. 2-dehydro-3-deoxy-D-gluconate transport via proton symport, reversible, periplasmatic
   2-Dehydro-3-deoxy-D-gluconate [periplasm] + H+ [periplasm] <-> 2-Dehydro-3-deoxy-D-gluconate [cytosol] + H+ [cytosol]

17. 2-Demethylmenaquinone 8 diffusion extracellular to periplasm
   2-Demethylmenaquinone 8 [extracellular space] <-> 2-Demethylmenaquinone 8 [periplasm]

18. 2-Demethylmenaquinone 8 uptake via ABC transporter, periplasmatic
   2-Demethylmenaquinone 8 [periplasm] + ATP [cytosol] + H2O [cytosol] -> 2-Demethylmenaquinone 8 [cytosol] + ADP [cytosol] + H+ [cytosol] + phosphate [cytosol]

19. 2-hydroxy-atorvastatin-acyl-glucuronide diffusion extracellular to periplasm
   2-hydroxy-atorvastatin-acyl-glucuronide [extracellular space] <-> 2-hydroxy-atorvastatin-acyl-glucuronide [periplasm]

20. Glucuronate transport in via proton symport 2-hydroxy-atorvastatin-acyl-glucuronide, periplasmatic
   2-hydroxy-atorvastatin-acyl-glucuronide [periplasm] + H+ [periplasm] -> 2-hydroxy-atorvastatin-acyl-glucuronide [cytosol] + H+ [cytosol]

21. beta-glucuronidase reaction product export 2-hydroxy-atorvastatin-acid / ortho-hydroxy-atorvastatin acid, periplasmatic
   2-hydroxy-atorvastatin-acid / ortho-hydroxy-atorvastatin acid [cytosol] -> 2-hydroxy-atorvastatin-acid / ortho-hydroxy-atorvastatin acid [periplasm]

22. 2-hydroxy-atorvastatin-acid / ortho-hydroxy-atorvastatin acid diffusion extracellular to periplasm
   2-hydroxy-atorvastatin-acid / ortho-hydroxy-atorvastatin acid [extracellular space] <-> 2-hydroxy-atorvastatin-acid / ortho-hydroxy-atorvastatin acid [periplasm]

23. 2-hydroxy-atorvastatin-lactone-glucuronide diffusion extracellular to periplasm
   2-hydroxy-atorvastatin-lactone-glucuronide [extracellular space] <-> 2-hydroxy-atorvastatin-lactone-glucuronide [periplasm]

24. Glucuronate transport in via proton symport 2-hydroxy-atorvastatin-lactone-glucuronide, periplasmatic
   2-hydroxy-atorvastatin-lactone-glucuronide [periplasm] + H+ [periplasm] -> 2-hydroxy-atorvastatin-lactone-glucuronide [cytosol] + H+ [cytosol]

25. beta-glucuronidase reaction product export 2-hydroxy-atorvastatin-lactone / ortho-hydroxy-atorvastatin lactone, periplasmatic
   2-hydroxy-atorvastatin-lactone / ortho-hydroxy-atorvastatin lactone [cytosol] -> 2-hydroxy-atorvastatin-lactone / ortho-hydroxy-atorvastatin lactone [periplasm]

26. 2-hydroxy-atorvastatin-lactone / ortho-hydroxy-atorvastatin lactone diffusion extracellular to periplasm
   2-hydroxy-atorvastatin-lactone / ortho-hydroxy-atorvastatin lactone [extracellular space] <-> 2-hydroxy-atorvastatin-lactone / ortho-hydroxy-atorvastatin lactone [periplasm]

27. 2-hydroxy S-ibuprofen-glucuronide diffusion extracellular to periplasm
   2-hydroxy S-ibuprofen-glucuronide [extracellular space] <-> 2-hydroxy S-ibuprofen-glucuronide [periplasm]

28. Glucuronate transport in via proton symport (in),2-hydroxy S-ibuprofen-glucuronide, periplasmatic
   2-hydroxy S-ibuprofen-glucuronide [periplasm] + H+ [periplasm] -> 2-hydroxy S-ibuprofen-glucuronide [cytosol] + H+ [cytosol]

29. beta-glucuronidase reaction product export,2-hydroxy-S-ibuprofen, periplasmatic
   2-hydroxy-S-ibuprofen [cytosol] -> 2-hydroxy-S-ibuprofen [periplasm]

30. 2-hydroxy-S-ibuprofen diffusion extracellular to periplasm
   2-hydroxy-S-ibuprofen [extracellular space] <-> 2-hydroxy-S-ibuprofen [periplasm]

31. 2-Hydroxyphenylacetate diffusion extracellular to periplasm
   2-Hydroxyphenylacetate [extracellular space] <-> 2-Hydroxyphenylacetate [periplasm]

32. 2-Hydroxyphenylacetate transport in via proton symport reversible, periplasmatic
   2-Hydroxyphenylacetate [periplasm] + H+ [periplasm] <-> 2-Hydroxyphenylacetate [cytosol] + H+ [cytosol]

33. 2-Oxobutanoate diffusion extracellular to periplasm
   2-Oxobutanoate [extracellular space] <-> 2-Oxobutanoate [periplasm]

34. 2-Oxobutanoate transport via proton symport, reversible, periplasmatic
   2-Oxobutanoate [periplasm] + H+ [periplasm] <-> 2-Oxobutanoate [cytosol] + H+ [cytosol]

35. 2-Hydroxy Carbamazepine Glucuronide diffusion extracellular to periplasm
   2-Hydroxy Carbamazepine Glucuronide [extracellular space] <-> 2-Hydroxy Carbamazepine Glucuronide [periplasm]

36. Glucuronate transport in via proton symport 2-Hydroxy Carbamazepine Glucuronide, periplasmatic
   2-Hydroxy Carbamazepine Glucuronide [periplasm] + H+ [periplasm] -> 2-Hydroxy Carbamazepine Glucuronide [cytosol] + H+ [cytosol]

37. beta-glucuronidase reaction product export 2-Hydroxycarbamazepine, periplasmatic
   2-Hydroxycarbamazepine [cytosol] -> 2-Hydroxycarbamazepine [periplasm]

38. 2-Hydroxycarbamazepine diffusion extracellular to periplasm
   2-Hydroxycarbamazepine [extracellular space] <-> 2-Hydroxycarbamazepine [periplasm]

39. 2-Hydroxymetronidazole Glucuronide diffusion extracellular to periplasm
   2-Hydroxymetronidazole Glucuronide [extracellular space] <-> 2-Hydroxymetronidazole Glucuronide [periplasm]

40. Glucuronate transport in via proton symport 2-Hydroxymetronidazole Glucuronide, periplasmatic
   2-Hydroxymetronidazole Glucuronide [periplasm] + H+ [periplasm] -> 2-Hydroxymetronidazole Glucuronide [cytosol] + H+ [cytosol]

41. beta-glucuronidase reaction product export 2-Hydroxymetronidazole, periplasmatic
   2-Hydroxymetronidazole [cytosol] -> 2-Hydroxymetronidazole [periplasm]

42. 2-Hydroxymetronidazole diffusion extracellular to periplasm
   2-Hydroxymetronidazole [extracellular space] <-> 2-Hydroxymetronidazole [periplasm]

43. 3-hydroxy S-ibuprofen-glucuronide diffusion extracellular to periplasm
   3-hydroxy S-ibuprofen-glucuronide [extracellular space] <-> 3-hydroxy S-ibuprofen-glucuronide [periplasm]

44. Glucuronate transport in via proton symport (in),3-hydroxy S-ibuprofen-glucuronide, periplasmatic
   3-hydroxy S-ibuprofen-glucuronide [periplasm] + H+ [periplasm] -> 3-hydroxy S-ibuprofen-glucuronide [cytosol] + H+ [cytosol]

45. beta-glucuronidase reaction product export,3-hydroxy S-ibuprofen, periplasmatic
   3-hydroxy S-ibuprofen [cytosol] -> 3-hydroxy S-ibuprofen [periplasm]

46. 3-hydroxy S-ibuprofen diffusion extracellular to periplasm
   3-hydroxy S-ibuprofen [extracellular space] <-> 3-hydroxy S-ibuprofen [periplasm]

47. beta-glucuronidase reaction product export 3-methoxy-acetaminophen, periplasmatic
   3-methoxy-acetaminophen [cytosol] -> 3-methoxy-acetaminophen [periplasm]

48. 3-methoxy-acetaminophen diffusion extracellular to periplasm
   3-methoxy-acetaminophen [extracellular space] <-> 3-methoxy-acetaminophen [periplasm]

49. 3-Hydroxy Carbamazepine Glucuronide diffusion extracellular to periplasm
   3-Hydroxy Carbamazepine Glucuronide [extracellular space] <-> 3-Hydroxy Carbamazepine Glucuronide [periplasm]

50. Glucuronate transport in via proton symport 3-Hydroxy Carbamazepine Glucuronide, periplasmatic
   3-Hydroxy Carbamazepine Glucuronide [periplasm] + H+ [periplasm] -> 3-Hydroxy Carbamazepine Glucuronide [cytosol] + H+ [cytosol]

51. beta-glucuronidase reaction product export 3-Hydroxycarbamazepine, periplasmatic
   3-Hydroxycarbamazepine [cytosol] -> 3-Hydroxycarbamazepine [periplasm]

52. 3-Hydroxycarbamazepine diffusion extracellular to periplasm
   3-Hydroxycarbamazepine [extracellular space] <-> 3-Hydroxycarbamazepine [periplasm]

53. 3-Hydroxydesloratadine Glucuronide diffusion extracellular to periplasm
   3-Hydroxydesloratadine Glucuronide [extracellular space] <-> 3-Hydroxydesloratadine Glucuronide [periplasm]

54. Glucuronate transport in via proton symport 3-Hydroxydesloratadine Glucuronide, periplasmatic
   3-Hydroxydesloratadine Glucuronide [periplasm] + H+ [periplasm] -> 3-Hydroxydesloratadine Glucuronide [cytosol] + H+ [cytosol]

55. beta-glucuronidase reaction product export 3-Hydroxydesloratadine, periplasmatic
   3-Hydroxydesloratadine [cytosol] -> 3-Hydroxydesloratadine [periplasm]

56. 3-Hydroxydesloratadine diffusion extracellular to periplasm
   3-Hydroxydesloratadine [extracellular space] <-> 3-Hydroxydesloratadine [periplasm]

57. 3-Hydroxy N-Desethylamiodarone Glucuronide (3-Hydroxy_MDEA_Glc) (M15) diffusion extracellular to periplasm
   3-Hydroxy N-Desethylamiodarone Glucuronide (3-Hydroxy_MDEA_Glc) (M15) [extracellular space] <-> 3-Hydroxy N-Desethylamiodarone Glucuronide (3-Hydroxy_MDEA_Glc) (M15) [periplasm]

58. Glucuronate transport in via proton symport 3-Hydroxy N-Desethylamiodarone Glucuronide (3-Hydroxy_MDEA_Glc) (M15), periplasmatic
   3-Hydroxy N-Desethylamiodarone Glucuronide (3-Hydroxy_MDEA_Glc) (M15) [periplasm] + H+ [periplasm] -> 3-Hydroxy N-Desethylamiodarone Glucuronide (3-Hydroxy_MDEA_Glc) (M15) [cytosol] + H+ [cytosol]

59. beta-glucuronidase reaction product export 3-Hydroxy N-Desethylamiodarone (3-Hydroxy_MDEA) (M8), periplasmatic
   3-Hydroxy N-Desethylamiodarone (3-Hydroxy_MDEA) (M8) [cytosol] -> 3-Hydroxy N-Desethylamiodarone (3-Hydroxy_MDEA) (M8) [periplasm]

60. 3-Hydroxy N-Desethylamiodarone (3-Hydroxy_MDEA) (M8) diffusion extracellular to periplasm
   3-Hydroxy N-Desethylamiodarone (3-Hydroxy_MDEA) (M8) [extracellular space] <-> 3-Hydroxy N-Desethylamiodarone (3-Hydroxy_MDEA) (M8) [periplasm]

61. 3-Hydroxymorphinan O-Glucuronide diffusion extracellular to periplasm
   3-Hydroxymorphinan O-Glucuronide [extracellular space] <-> 3-Hydroxymorphinan O-Glucuronide [periplasm]

62. Glucuronate transport in via proton symport 3-Hydroxymorphinan O-Glucuronide, periplasmatic
   3-Hydroxymorphinan O-Glucuronide [periplasm] + H+ [periplasm] -> 3-Hydroxymorphinan O-Glucuronide [cytosol] + H+ [cytosol]

63. beta-glucuronidase reaction product export 3-Hydroxymorphinan, periplasmatic
   3-Hydroxymorphinan [cytosol] -> 3-Hydroxymorphinan [periplasm]

64. 3-Hydroxymorphinan diffusion extracellular to periplasm
   3-Hydroxymorphinan [extracellular space] <-> 3-Hydroxymorphinan [periplasm]

65. 4-Aminobutanoate diffusion extracellular to periplasm
   4-Aminobutanoate [extracellular space] <-> 4-Aminobutanoate [periplasm]

66. 4-aminobutyrate reversible transport in via proton symport, irreversible, periplasmatic
   4-Aminobutanoate [periplasm] + H+ [periplasm] -> 4-Aminobutanoate [cytosol] + H+ [cytosol]

67. 4-aminobutyrate/glutamate antiport, periplasmatic
   4-Aminobutanoate [cytosol] + L-glutamate [periplasm] <-> 4-Aminobutanoate [periplasm] + L-glutamate [cytosol]

68. 4-Aminobenzoate diffusion extracellular to periplasm
   4-Aminobenzoate [extracellular space] <-> 4-Aminobenzoate [periplasm]

69. 4-aminobenzoic acid transport via proton symport, periplasmatic
   4-Aminobenzoate [periplasm] + H+ [periplasm] -> 4-Aminobenzoate [cytosol] + H+ [cytosol]

70. 4-Dehydroxytempol 1-O-Glucuronide diffusion extracellular to periplasm
   4-Dehydroxytempol 1-O-Glucuronide [extracellular space] <-> 4-Dehydroxytempol 1-O-Glucuronide [periplasm]

71. Glucuronate transport in via proton symport 4-Dehydroxytempol 1-O-Glucuronide, periplasmatic
   4-Dehydroxytempol 1-O-Glucuronide [periplasm] + H+ [periplasm] -> 4-Dehydroxytempol 1-O-Glucuronide [cytosol] + H+ [cytosol]

72. beta-glucuronidase reaction product export 4-Dehydroxytempol, periplasmatic
   4-Dehydroxytempol [cytosol] -> 4-Dehydroxytempol [periplasm]

73. 4-Dehydroxytempol diffusion extracellular to periplasm
   4-Dehydroxytempol [extracellular space] <-> 4-Dehydroxytempol [periplasm]

74. 4-OH-midazolam-glucuronide diffusion extracellular to periplasm
   4-OH-midazolam-glucuronide [extracellular space] <-> 4-OH-midazolam-glucuronide [periplasm]

75. Glucuronate transport in via proton symport 4-OH-midazolam-glucuronide, periplasmatic
   4-OH-midazolam-glucuronide [periplasm] + H+ [periplasm] -> 4-OH-midazolam-glucuronide [cytosol] + H+ [cytosol]

76. beta-glucuronidase reaction product export 4-OH-midazolam, periplasmatic
   4-OH-midazolam [cytosol] -> 4-OH-midazolam [periplasm]

77. 4-OH-midazolam diffusion extracellular to periplasm
   4-OH-midazolam [extracellular space] <-> 4-OH-midazolam [periplasm]

78. 4-Hydroxydiclofenac Glucuronide diffusion extracellular to periplasm
   4-Hydroxydiclofenac Glucuronide [extracellular space] <-> 4-Hydroxydiclofenac Glucuronide [periplasm]

79. Glucuronate transport in via proton symport 4-Hydroxydiclofenac Glucuronide, periplasmatic
   4-Hydroxydiclofenac Glucuronide [periplasm] + H+ [periplasm] -> 4-Hydroxydiclofenac Glucuronide [cytosol] + H+ [cytosol]

80. beta-glucuronidase reaction product export 4-Hydroxydiclofenac, periplasmatic
   4-Hydroxydiclofenac [cytosol] -> 4-Hydroxydiclofenac [periplasm]

81. 4-Hydroxydiclofenac diffusion extracellular to periplasm
   4-Hydroxydiclofenac [extracellular space] <-> 4-Hydroxydiclofenac [periplasm]

82. 4-Hydroxybenzyl Ketoprofen Glucuronide diffusion extracellular to periplasm
   4-Hydroxybenzyl Ketoprofen Glucuronide [extracellular space] <-> 4-Hydroxybenzyl Ketoprofen Glucuronide [periplasm]

83. Glucuronate transport in via proton symport 4-Hydroxybenzyl Ketoprofen Glucuronide, periplasmatic
   4-Hydroxybenzyl Ketoprofen Glucuronide [periplasm] + H+ [periplasm] -> 4-Hydroxybenzyl Ketoprofen Glucuronide [cytosol] + H+ [cytosol]

84. beta-glucuronidase reaction product export 4-Hydroxybenzyl Ketoprofen, periplasmatic
   4-Hydroxybenzyl Ketoprofen [cytosol] -> 4-Hydroxybenzyl Ketoprofen [periplasm]

85. 4-Hydroxybenzyl Ketoprofen diffusion extracellular to periplasm
   4-Hydroxybenzyl Ketoprofen [extracellular space] <-> 4-Hydroxybenzyl Ketoprofen [periplasm]

86. 4-Hydroxy Levamisole Glucuronide diffusion extracellular to periplasm
   4-Hydroxy Levamisole Glucuronide [extracellular space] <-> 4-Hydroxy Levamisole Glucuronide [periplasm]

87. Glucuronate transport in via proton symport 4-Hydroxy Levamisole Glucuronide, periplasmatic
   4-Hydroxy Levamisole Glucuronide [periplasm] + H+ [periplasm] -> 4-Hydroxy Levamisole Glucuronide [cytosol] + H+ [cytosol]

88. beta-glucuronidase reaction product export 4-Hydroxy Levamisole (M1), periplasmatic
   4-Hydroxy Levamisole (M1) [cytosol] -> 4-Hydroxy Levamisole (M1) [periplasm]

89. 4-Hydroxy Levamisole (M1) diffusion extracellular to periplasm
   4-Hydroxy Levamisole (M1) [extracellular space] <-> 4-Hydroxy Levamisole (M1) [periplasm]

90. 4-Hydroxymethamphetamine Glucuronide diffusion extracellular to periplasm
   4-Hydroxymethamphetamine Glucuronide [extracellular space] <-> 4-Hydroxymethamphetamine Glucuronide [periplasm]

91. Glucuronate transport in via proton symport 4-Hydroxymethamphetamine Glucuronide, periplasmatic
   4-Hydroxymethamphetamine Glucuronide [periplasm] + H+ [periplasm] -> 4-Hydroxymethamphetamine Glucuronide [cytosol] + H+ [cytosol]

92. beta-glucuronidase reaction product export 4-Hydroxymethamphetamine, periplasmatic
   4-Hydroxymethamphetamine [cytosol] -> 4-Hydroxymethamphetamine [periplasm]

93. 4-Hydroxymethamphetamine diffusion extracellular to periplasm
   4-Hydroxymethamphetamine [extracellular space] <-> 4-Hydroxymethamphetamine [periplasm]

94. 4-Hydroxypropranolol Glucuronide diffusion extracellular to periplasm
   4-Hydroxypropranolol Glucuronide [extracellular space] <-> 4-Hydroxypropranolol Glucuronide [periplasm]

95. Glucuronate transport in via proton symport 4-Hydroxypropranolol Glucuronide, periplasmatic
   4-Hydroxypropranolol Glucuronide [periplasm] + H+ [periplasm] -> 4-Hydroxypropranolol Glucuronide [cytosol] + H+ [cytosol]

96. beta-glucuronidase reaction product export 4-Hydroxypropanolol, periplasmatic
   4-Hydroxypropanolol [cytosol] -> 4-Hydroxypropanolol [periplasm]

97. 4-Hydroxypropanolol diffusion extracellular to periplasm
   4-Hydroxypropanolol [extracellular space] <-> 4-Hydroxypropanolol [periplasm]

98. 4-Hydroxy Triazolam Glucuronide diffusion extracellular to periplasm
   4-Hydroxy Triazolam Glucuronide [extracellular space] <-> 4-Hydroxy Triazolam Glucuronide [periplasm]

99. Glucuronate transport in via proton symport 4-Hydroxy Triazolam Glucuronide, periplasmatic
   4-Hydroxy Triazolam Glucuronide [periplasm] + H+ [periplasm] -> 4-Hydroxy Triazolam Glucuronide [cytosol] + H+ [cytosol]

100. beta-glucuronidase reaction product export 4-Hydroxytriazolam, periplasmatic
   4-Hydroxytriazolam [cytosol] -> 4-Hydroxytriazolam [periplasm]

101. 4-Hydroxytriazolam diffusion extracellular to periplasm
   4-Hydroxytriazolam [extracellular space] <-> 4-Hydroxytriazolam [periplasm]

102. 4-Hydroxyvoriconazole Glucuronide diffusion extracellular to periplasm
   4-Hydroxyvoriconazole Glucuronide [extracellular space] <-> 4-Hydroxyvoriconazole Glucuronide [periplasm]

103. Glucuronate transport in via proton symport 4-Hydroxyvoriconazole Glucuronide, periplasmatic
   4-Hydroxyvoriconazole Glucuronide [periplasm] + H+ [periplasm] -> 4-Hydroxyvoriconazole Glucuronide [cytosol] + H+ [cytosol]

104. beta-glucuronidase reaction product export 4-Hydroxyvoriconazole, periplasmatic
   4-Hydroxyvoriconazole [cytosol] -> 4-Hydroxyvoriconazole [periplasm]

105. 4-Hydroxyvoriconazole diffusion extracellular to periplasm
   4-Hydroxyvoriconazole [extracellular space] <-> 4-Hydroxyvoriconazole [periplasm]

106. 5-aminosalicylic acid (Mesalamine) diffusion extracellular to periplasm
   5-Aminosalicylic Acid (Mesalamine) [extracellular space] <-> 5-Aminosalicylic Acid (Mesalamine) [periplasm]

107. 5-aminosalicylic acid permease, periplasmatic
   5-Aminosalicylic Acid (Mesalamine) [periplasm] <-> 5-Aminosalicylic Acid (Mesalamine) [cytosol]

108. 5-Fluorouracil diffusion extracellular to periplasm
   5-Fluorouracil [extracellular space] <-> 5-Fluorouracil [periplasm]

109. 5-Fluorouracil transport via Faciliated Diffusion, periplasmatic
   5-Fluorouracil [periplasm] <-> 5-Fluorouracil [cytosol]

110. 5-Methyltetrahydrofolate diffusion extracellular to periplasm
   5-Methyltetrahydrofolate [extracellular space] <-> 5-Methyltetrahydrofolate [periplasm]

111. 5-hydroxy-fluvastatin-glucuronide diffusion extracellular to periplasm
   5-hydroxy-fluvastatin-glucuronide [extracellular space] <-> 5-hydroxy-fluvastatin-glucuronide [periplasm]

112. Glucuronate transport in via proton symport 5-hydroxy-fluvastatin-glucuronide, periplasmatic
   5-hydroxy-fluvastatin-glucuronide [periplasm] + H+ [periplasm] -> 5-hydroxy-fluvastatin-glucuronide [cytosol] + H+ [cytosol]

113. beta-glucuronidase reaction product export 5-hydroxy-fluvastatin, periplasmatic
   5-hydroxy-fluvastatin [cytosol] -> 5-hydroxy-fluvastatin [periplasm]

114. 5-hydroxy-fluvastatin diffusion extracellular to periplasm
   5-hydroxy-fluvastatin [extracellular space] <-> 5-hydroxy-fluvastatin [periplasm]

115. 5-Hydroxy-Sulfapyridine-O-Glucuronide diffusion extracellular to periplasm
   5-Hydroxy-Sulfapyridine-O-Glucuronide [extracellular space] <-> 5-Hydroxy-Sulfapyridine-O-Glucuronide [periplasm]

116. Glucuronate transport in via proton symport 5-Hydroxy-Sulfapyridine-O-Glucuronide, periplasmatic
   5-Hydroxy-Sulfapyridine-O-Glucuronide [periplasm] + H+ [periplasm] -> 5-Hydroxy-Sulfapyridine-O-Glucuronide [cytosol] + H+ [cytosol]

117. beta-glucuronidase reaction product export 5-Hydroxy-Sulfapyridine, periplasmatic
   5-Hydroxy-Sulfapyridine [cytosol] -> 5-Hydroxy-Sulfapyridine [periplasm]

118. 5-Hydroxy-Sulfapyridine diffusion extracellular to periplasm
   5-Hydroxy-Sulfapyridine [extracellular space] <-> 5-Hydroxy-Sulfapyridine [periplasm]

119. 6-beta-OH-gliclazide-glucuronide diffusion extracellular to periplasm
   6-beta-OH-gliclazide-glucuronide [extracellular space] <-> 6-beta-OH-gliclazide-glucuronide [periplasm]

120. Glucuronate transport in via proton symport 6-beta-OH-gliclazide-glucuronide, periplasmatic
   6-beta-OH-gliclazide-glucuronide [periplasm] + H+ [periplasm] -> 6-beta-OH-gliclazide-glucuronide [cytosol] + H+ [cytosol]

121. beta-glucuronidase reaction product export 6-beta-OH-gliclazide, periplasmatic
   6-beta-OH-gliclazide [cytosol] -> 6-beta-OH-gliclazide [periplasm]

122. 6-beta-OH-gliclazide diffusion extracellular to periplasm
   6-beta-OH-gliclazide [extracellular space] <-> 6-beta-OH-gliclazide [periplasm]

123. 6-hydroxy-fluvastatin-glucuronide diffusion extracellular to periplasm
   6-hydroxy-fluvastatin-glucuronide [extracellular space] <-> 6-hydroxy-fluvastatin-glucuronide [periplasm]

124. Glucuronate transport in via proton symport 6-hydroxy-fluvastatin-glucuronide, periplasmatic
   6-hydroxy-fluvastatin-glucuronide [periplasm] + H+ [periplasm] -> 6-hydroxy-fluvastatin-glucuronide [cytosol] + H+ [cytosol]

125. beta-glucuronidase reaction product export 6-hydroxy-fluvastatin, periplasmatic
   6-hydroxy-fluvastatin [cytosol] -> 6-hydroxy-fluvastatin [periplasm]

126. 6-hydroxy-fluvastatin diffusion extracellular to periplasm
   6-hydroxy-fluvastatin [extracellular space] <-> 6-hydroxy-fluvastatin [periplasm]

127. 7-beta-OH-gliclazide-glucuronide diffusion extracellular to periplasm
   7-beta-OH-gliclazide-glucuronide [extracellular space] <-> 7-beta-OH-gliclazide-glucuronide [periplasm]

128. Glucuronate transport in via proton symport (in),7-beta-OH-gliclazide-glucuronide, periplasmatic
   7-beta-OH-gliclazide-glucuronide [periplasm] + H+ [periplasm] -> 7-beta-OH-gliclazide-glucuronide [cytosol] + H+ [cytosol]

129. beta-glucuronidase reaction product export,7-beta-OH-gliclazide, periplasmatic
   7-beta-OH-gliclazide [cytosol] -> 7-beta-OH-gliclazide [periplasm]

130. 7-beta-OH-gliclazide diffusion extracellular to periplasm
   7-beta-OH-gliclazide [extracellular space] <-> 7-beta-OH-gliclazide [periplasm]

131. 7-Dehydrochenodeoxycholate diffusion extracellular to periplasm
   7-Dehydrochenodeoxycholate [extracellular space] <-> 7-Dehydrochenodeoxycholate [periplasm]

132. 3alpha,12alpha-Dihydroxy-7-oxo-5beta-cholanate diffusion extracellular to periplasm
   3alpha,12alpha-Dihydroxy-7-oxo-5beta-cholanate [extracellular space] <-> 3alpha,12alpha-Dihydroxy-7-oxo-5beta-cholanate [periplasm]

133. Bile acid transport, 7-Dehydrocholate, periplasmatic
   3alpha,12alpha-Dihydroxy-7-oxo-5beta-cholanate [periplasm] + H+ [periplasm] <-> 3alpha,12alpha-Dihydroxy-7-oxo-5beta-cholanate [cytosol] + H+ [cytosol]

134. 7-hydroxy-Efavirenz Glucuronide diffusion extracellular to periplasm
   7-hydroxy-Efavirenz Glucuronide [extracellular space] <-> 7-hydroxy-Efavirenz Glucuronide [periplasm]

135. Glucuronate transport in via proton symport 7-hydroxy-Efavirenz Glucuronide, periplasmatic
   7-hydroxy-Efavirenz Glucuronide [periplasm] + H+ [periplasm] -> 7-hydroxy-Efavirenz Glucuronide [cytosol] + H+ [cytosol]

136. beta-glucuronidase reaction product export 7-hydroxy-Efavirenz, periplasmatic
   7-hydroxy-Efavirenz [cytosol] -> 7-hydroxy-Efavirenz [periplasm]

137. 7-hydroxy-Efavirenz diffusion extracellular to periplasm
   7-hydroxy-Efavirenz [extracellular space] <-> 7-hydroxy-Efavirenz [periplasm]

138. 8,14-Dihydroxyefavirenz Glucuronide diffusion extracellular to periplasm
   8,14-Dihydroxyefavirenz Glucuronide [extracellular space] <-> 8,14-Dihydroxyefavirenz Glucuronide [periplasm]

139. Glucuronate transport in via proton symport 8 14-Dihydroxyefavirenz Glucuronide, periplasmatic
   8,14-Dihydroxyefavirenz Glucuronide [periplasm] + H+ [periplasm] -> 8,14-Dihydroxyefavirenz Glucuronide [cytosol] + H+ [cytosol]

140. beta-glucuronidase reaction product export 8 14-Dihydroxyefavirenz, periplasmatic
   8,14-Dihydroxyefavirenz [cytosol] -> 8,14-Dihydroxyefavirenz [periplasm]

141. 8,14-Dihydroxyefavirenz diffusion extracellular to periplasm
   8,14-Dihydroxyefavirenz [extracellular space] <-> 8,14-Dihydroxyefavirenz [periplasm]

142. 8-hydroxy-Efavirenz Glucuronide diffusion extracellular to periplasm
   8-hydroxy-Efavirenz Glucuronide [extracellular space] <-> 8-hydroxy-Efavirenz Glucuronide [periplasm]

143. Glucuronate transport in via proton symport 8-hydroxy-Efavirenz Glucuronide, periplasmatic
   8-hydroxy-Efavirenz Glucuronide [periplasm] + H+ [periplasm] -> 8-hydroxy-Efavirenz Glucuronide [cytosol] + H+ [cytosol]

144. beta-glucuronidase reaction product export 8-hydroxy-Efavirenz, periplasmatic
   8-hydroxy-Efavirenz [cytosol] -> 8-hydroxy-Efavirenz [periplasm]

145. 8-hydroxy-Efavirenz diffusion extracellular to periplasm
   8-hydroxy-Efavirenz [extracellular space] <-> 8-hydroxy-Efavirenz [periplasm]

146. N-Acetyl-5-Aminosalicylic Acid permease, periplasmatic
   N-Acetyl-5-Aminosalicylic Acid [cytosol] <-> N-Acetyl-5-Aminosalicylic Acid [periplasm]

147. N-Acetyl-5-Aminosalicylic Acid diffusion extracellular to periplasm
   N-Acetyl-5-Aminosalicylic Acid [extracellular space] <-> N-Acetyl-5-Aminosalicylic Acid [periplasm]

148. acetoacetate diffusion extracellular to periplasm
   Acetoacetate [extracellular space] <-> Acetoacetate [periplasm]

149. Acetoacetate Transport via Proton Symport, periplasmatic
   Acetoacetate [periplasm] + H+ [periplasm] <-> Acetoacetate [cytosol] + H+ [cytosol]

150. acetaldehyde diffusion extracellular to periplasm
   Acetaldehyde [extracellular space] <-> Acetaldehyde [periplasm]

151. Acetaldehyde Reversible Transport, periplasmatic
   Acetaldehyde [periplasm] <-> Acetaldehyde [cytosol]

152. N-acetyl-D-glucosamine diffusion extracellular to periplasm
   N-acetyl-D-glucosamine [extracellular space] <-> N-acetyl-D-glucosamine [periplasm]

153. N-Acetyl-D-glucosamine transport via PEP:Pyr PTS, periplasmatic
   N-acetyl-D-glucosamine [periplasm] + Phosphoenolpyruvate [cytosol] -> N-acetyl-D-glucosamine 6-phosphate(2-) [cytosol] + Pyruvate [cytosol]

154. N-Acetylisoniazid permease, periplasmatic
   N-Acetylisoniazid [cytosol] <-> N-Acetylisoniazid [periplasm]

155. N-Acetylisoniazid diffusion extracellular to periplasm
   N-Acetylisoniazid [extracellular space] <-> N-Acetylisoniazid [periplasm]

156. Acetaminophen glucuronide diffusion extracellular to periplasm
   Acetaminophen glucuronide [extracellular space] <-> Acetaminophen glucuronide [periplasm]

157. Glucuronate transport in via proton symport Acetaminophen glucuronide, periplasmatic
   Acetaminophen glucuronide [periplasm] + H+ [periplasm] -> Acetaminophen glucuronide [cytosol] + H+ [cytosol]

158. Acetaminophen Glucuronide diffusion extracellular to periplasm
   Acetaminophen Glucuronide [extracellular space] <-> Acetaminophen Glucuronide [periplasm]

159. Glucuronate transport in via proton symport Acetaminophen Glucuronide, periplasmatic
   Acetaminophen Glucuronide [periplasm] + H+ [periplasm] -> Acetaminophen Glucuronide [cytosol] + H+ [cytosol]

160. beta-glucuronidase reaction product export Acetaminophen, periplasmatic
   acetaminophen/ paracetamol [cytosol] -> acetaminophen/ paracetamol [periplasm]

161. acetaminophen/ paracetamol diffusion extracellular to periplasm
   acetaminophen/ paracetamol [extracellular space] <-> acetaminophen/ paracetamol [periplasm]

162. Acetyl 4-Aminobenzoylglycine Glucuronide diffusion extracellular to periplasm
   Acetyl 4-Aminobenzoylglycine Glucuronide [extracellular space] <-> Acetyl 4-Aminobenzoylglycine Glucuronide [periplasm]

163. Glucuronate transport in via proton symport Acetyl 4-Aminobenzoylglycine Glucuronide, periplasmatic
   Acetyl 4-Aminobenzoylglycine Glucuronide [periplasm] + H+ [periplasm] -> Acetyl 4-Aminobenzoylglycine Glucuronide [cytosol] + H+ [cytosol]

164. beta-glucuronidase reaction product export Acetyl 4-Aminobenzoylglycine, periplasmatic
   Acetyl 4-Aminobenzoylglycine [cytosol] -> Acetyl 4-Aminobenzoylglycine [periplasm]

165. Acetyl 4-Aminobenzoylglycine diffusion extracellular to periplasm
   Acetyl 4-Aminobenzoylglycine [extracellular space] <-> Acetyl 4-Aminobenzoylglycine [periplasm]

166. acetate diffusion extracellular to periplasm
   Acetate [extracellular space] <-> Acetate [periplasm]

167. acetate transporter, periplasmatic
   Acetate [periplasm] <-> Acetate [cytosol]

168. Adenosine diffusion extracellular to periplasm
   Adenosine [extracellular space] <-> Adenosine [periplasm]

169. Adenosine Transport Cnt3, periplasmatic
   Adenosine [periplasm] + H+ [periplasm] <-> Adenosine [cytosol] + H+ [cytosol]

170. Adenosylcobalamin diffusion extracellular to periplasm
   Adenosylcobalamin [extracellular space] <-> Adenosylcobalamin [periplasm]

171. Adenosylcobalamin transport via ABC system, periplasmatic
   Adenosylcobalamin [periplasm] + ATP [cytosol] + H2O [cytosol] -> Adenosylcobalamin [cytosol] + ADP [cytosol] + H+ [cytosol] + phosphate [cytosol]

172. Release of B12 by SIMPle Diffusion, periplasmatic
   Adenosylcobalamin [cytosol] -> Adenosylcobalamin [periplasm]

173. 2-Oxoglutarate diffusion extracellular to periplasm
   2-Oxoglutarate [extracellular space] <-> 2-Oxoglutarate [periplasm]

174. 2-oxoglutarate reversible transport via symport, periplasmatic
   2-Oxoglutarate [periplasm] + H+ [periplasm] <-> 2-Oxoglutarate [cytosol] + H+ [cytosol]

175. L-alanyl-L-aspartate diffusion extracellular to periplasm
   L-alanyl-L-aspartate [extracellular space] <-> L-alanyl-L-aspartate [periplasm]

176. L-alanyl-L-aspartate transport via ABC system, periplasmatic
   L-alanyl-L-aspartate [periplasm] + ATP [cytosol] + H2O [cytosol] -> ADP [cytosol] + L-alanyl-L-aspartate [cytosol] + H+ [cytosol] + phosphate [cytosol]

177. L-alanyl-L-glutamine diffusion extracellular to periplasm
   L-alanyl-L-glutamine [extracellular space] <-> L-alanyl-L-glutamine [periplasm]

178. L-alanyl-L-glutamine transport via ABC system, periplasmatic
   L-alanyl-L-glutamine [periplasm] + ATP [cytosol] + H2O [cytosol] -> ADP [cytosol] + L-alanyl-L-glutamine [cytosol] + H+ [cytosol] + phosphate [cytosol]

179. L-alanyl-L-glutamate diffusion extracellular to periplasm
   L-alanyl-L-glutamate [extracellular space] <-> L-alanyl-L-glutamate [periplasm]

180. L-alanyl-L-glutamate transport via ABC system, periplasmatic
   L-alanyl-L-glutamate [periplasm] + ATP [cytosol] + H2O [cytosol] -> ADP [cytosol] + L-alanyl-L-glutamate [cytosol] + H+ [cytosol] + phosphate [cytosol]

181. L-alanylglycine diffusion extracellular to periplasm
   L-alanylglycine [extracellular space] <-> L-alanylglycine [periplasm]

182. L-alanylglycine transport via ABC system, periplasmatic
   L-alanylglycine [periplasm] + ATP [cytosol] + H2O [cytosol] -> ADP [cytosol] + L-alanylglycine [cytosol] + H+ [cytosol] + phosphate [cytosol]

183. L-alanyl-L-histidine diffusion extracellular to periplasm
   L-alanyl-L-histidine [extracellular space] <-> L-alanyl-L-histidine [periplasm]

184. L-alanyl-L-histidine transport via ABC system, periplasmatic
   L-alanyl-L-histidine [periplasm] + ATP [cytosol] + H2O [cytosol] -> ADP [cytosol] + L-alanyl-L-histidine [cytosol] + H+ [cytosol] + phosphate [cytosol]

185. L-alanyl-L-leucine diffusion extracellular to periplasm
   L-alanyl-L-leucine [extracellular space] <-> L-alanyl-L-leucine [periplasm]

186. L-alanyl-L-leucine transport via ABC system, periplasmatic
   L-alanyl-L-leucine [periplasm] + ATP [cytosol] + H2O [cytosol] -> ADP [cytosol] + L-alanyl-L-leucine [cytosol] + H+ [cytosol] + phosphate [cytosol]

187. L-alanyl-L-threonine diffusion extracellular to periplasm
   L-alanyl-L-threonine [extracellular space] <-> L-alanyl-L-threonine [periplasm]

188. L-alanyl-L-threonine transport via ABC system, periplasmatic
   L-alanyl-L-threonine [periplasm] + ATP [cytosol] + H2O [cytosol] -> ADP [cytosol] + L-alanyl-L-threonine [cytosol] + H+ [cytosol] + phosphate [cytosol]

189. D-alanine diffusion extracellular to periplasm
   D-alanine [extracellular space] <-> D-alanine [periplasm]

190. D-Alanine Transport via Proton Symport, periplasmatic
   D-alanine [periplasm] + H+ [periplasm] <-> D-alanine [cytosol] + H+ [cytosol]

191. L-alanine diffusion extracellular to periplasm
   L-alanine [extracellular space] <-> L-alanine [periplasm]

192. Transport of Alanine via Pat4, periplasmatic
   L-alanine [periplasm] <-> L-alanine [cytosol]

193. L-alanine transport in via proton symport, periplasmatic
   L-alanine [periplasm] + H+ [periplasm] -> L-alanine [cytosol] + H+ [cytosol]

194. Allantoin diffusion extracellular to periplasm
   Allantoin [extracellular space] <-> Allantoin [periplasm]

195. Allatoin transport in via proton symport, periplasmatic
   Allantoin [periplasm] + H+ [periplasm] <-> Allantoin [cytosol] + H+ [cytosol]

196. 4-Hydroxyalprazolam Glucuronide diffusion extracellular to periplasm
   4-Hydroxyalprazolam Glucuronide [extracellular space] <-> 4-Hydroxyalprazolam Glucuronide [periplasm]

197. Glucuronate transport in via proton symport 4-Hydroxyalprazolam Glucuronide, periplasmatic
   4-Hydroxyalprazolam Glucuronide [periplasm] + H+ [periplasm] -> 4-Hydroxyalprazolam Glucuronide [cytosol] + H+ [cytosol]

198. beta-glucuronidase reaction product export 4-Hydroxyalprazolam, periplasmatic
   4-Hydroxyalprazolam [cytosol] -> 4-Hydroxyalprazolam [periplasm]

199. 4-Hydroxyalprazolam diffusion extracellular to periplasm
   4-Hydroxyalprazolam [extracellular space] <-> 4-Hydroxyalprazolam [periplasm]

200. Alpha-Hydroxyalprazolam Glucuronide diffusion extracellular to periplasm
   Alpha-Hydroxyalprazolam Glucuronide [extracellular space] <-> Alpha-Hydroxyalprazolam Glucuronide [periplasm]

201. Glucuronate transport in via proton symport Alpha-Hydroxyalprazolam Glucuronide, periplasmatic
   Alpha-Hydroxyalprazolam Glucuronide [periplasm] + H+ [periplasm] -> Alpha-Hydroxyalprazolam Glucuronide [cytosol] + H+ [cytosol]

202. beta-glucuronidase reaction product export Alpha-Hydroxyalprazolam, periplasmatic
   Alpha-Hydroxyalprazolam [cytosol] -> Alpha-Hydroxyalprazolam [periplasm]

203. Alpha-Hydroxyalprazolam diffusion extracellular to periplasm
   Alpha-Hydroxyalprazolam [extracellular space] <-> Alpha-Hydroxyalprazolam [periplasm]

204. Desmethylalfentanil Glucuronide (AM14 Glucuronide) diffusion extracellular to periplasm
   Desmethylalfentanil Glucuronide (AM14 Glucuronide) [extracellular space] <-> Desmethylalfentanil Glucuronide (AM14 Glucuronide) [periplasm]

205. Glucuronate transport in via proton symport Desmethylalfentanil Glucuronide (AM14 Glucuronide), periplasmatic
   Desmethylalfentanil Glucuronide (AM14 Glucuronide) [periplasm] + H+ [periplasm] -> Desmethylalfentanil Glucuronide (AM14 Glucuronide) [cytosol] + H+ [cytosol]

206. beta-glucuronidase reaction product export Desmethylalfentanil (AM14), periplasmatic
   Desmethylalfentanil (AM14) [cytosol] -> Desmethylalfentanil (AM14) [periplasm]

207. Desmethylalfentanil (AM14) diffusion extracellular to periplasm
   Desmethylalfentanil (AM14) [extracellular space] <-> Desmethylalfentanil (AM14) [periplasm]

208. beta-glucuronidase reaction product export AM1c (cyclosporine), periplasmatic
   AM1c (cyclosporine) [cytosol] -> AM1c (cyclosporine) [periplasm]

209. AM1c (cyclosporine) diffusion extracellular to periplasm
   AM1c (cyclosporine) [extracellular space] <-> AM1c (cyclosporine) [periplasm]

210. AM1c-glucuronide (cyclosporine) diffusion extracellular to periplasm
   AM1c-glucuronide (cyclosporine) [extracellular space] <-> AM1c-glucuronide (cyclosporine) [periplasm]

211. Glucuronate transport in via proton symport AM1c-glucuronide (cyclosporine), periplasmatic
   AM1c-glucuronide (cyclosporine) [periplasm] + H+ [periplasm] -> AM1c-glucuronide (cyclosporine) [cytosol] + H+ [cytosol]